Nucleotide Salvage Pathway in an organism or community that the file does not name
Subsystem of E. coli iJR904 (bioasp/meneco-pp), a genome-scale metabolic model of an organism or community that the file does not name. It holds 76 reactions.
The model file names no subsystems; reactions are grouped by the subsystem or pathway that their identifiers have in BiGG, VMH, KEGG or MetaCyc, so a group may be only a fragment of its pathway.

1. Adenosine deaminase, EC 3.5.4.4
   Adenosine + H2O + H+ => Inosine + Ammonium  (cytosol)

2. Insosine kinase, EC 2.7.1.73
   ATP C10H12N5O13P3 + Inosine => IMP C10H11N4O8P + ADP C10H12N5O10P2 + H+  (cytosol)

3. 5'-nucleotidase (IMP), EC 3.1.3.5, 3.1.3.99
   H2O + IMP C10H11N4O8P => Inosine + Phosphate  (cytosol)

4. Purine-nucleoside phosphorylase (Inosine), EC 2.4.2.1, 2.4.2.15
   Inosine + Phosphate <=> Hypoxanthine + Alpha-D-Ribose 1-phosphate  (cytosol)

5. Hypoxanthine phosphoribosyltransferase (Hypoxanthine), EC 2.4.2.8
   Hypoxanthine + 5-Phospho-alpha-D-ribose 1-diphosphate => IMP C10H11N4O8P + Diphosphate  (cytosol)

6. Purine-nucleoside phosphorylase (Deoxyinosine), EC 2.4.2.1, 2.4.2.4
   Deoxyinosine + Phosphate <=> Hypoxanthine + 2-Deoxy-D-ribose 1-phosphate  (cytosol)

7. Purine-nucleoside phosphorylase (Deoxyadenosine), EC 2.4.2.1
   dad-2 + Phosphate <=> Adenine + 2-Deoxy-D-ribose 1-phosphate  (cytosol)

8. Purine-nucleoside phosphorylase (Deoxyguanosine), EC 2.4.2.1, 2.4.2.4
   Deoxyguanosine + Phosphate <=> Guanine + 2-Deoxy-D-ribose 1-phosphate  (cytosol)

9. Thymidine phosphorylase, EC 2.4.2.2, 2.4.2.4
   Phosphate + Thymidine C10H14N2O5 <=> Thymine C5H6N2O2 + 2-Deoxy-D-ribose 1-phosphate  (cytosol)

10. Guanine deaminase, EC 3.5.4.3
   Guanine + H2O + H+ => Xanthine + Ammonium  (cytosol)

11. Purine-nucleoside phosphorylase (Xanthosine), EC 2.4.2.-, 2.4.2.1
   Phosphate + Xanthosine <=> Alpha-D-Ribose 1-phosphate + Xanthine  (cytosol)

12. Purine-nucleoside phosphorylase (Adenosine), EC 2.4.2.1
   Adenosine + Phosphate <=> Alpha-D-Ribose 1-phosphate + Adenine  (cytosol)

13. Adenine deaminase, EC 3.5.4.2
   Adenine + H2O + H+ => Hypoxanthine + Ammonium  (cytosol)

14. Adenine phosphoribosyltransferase, EC 2.4.2.7, 2.4.2.8
   Adenine + 5-Phospho-alpha-D-ribose 1-diphosphate => Diphosphate + AMP C10H12N5O7P  (cytosol)

15. Purine-nucleoside phosphorylase (Guanosine), EC 2.4.2.1, 2.4.2.15
   Guanosine + Phosphate <=> Alpha-D-Ribose 1-phosphate + Guanine  (cytosol)

16. Guanine phosphoribosyltransferase, EC 2.4.2.22, 2.4.2.7, 2.4.2.8
   Guanine + 5-Phospho-alpha-D-ribose 1-diphosphate => GMP C10H12N5O8P + Diphosphate  (cytosol)

17. Guanylate kinase (GMP:ATP), EC 2.7.4.8
   ATP C10H12N5O13P3 + GMP C10H12N5O8P <=> ADP C10H12N5O10P2 + GDP C10H12N5O11P2  (cytosol)

18. 5'-nucleotidase (GMP), EC 3.1.3.5
   GMP C10H12N5O8P + H2O => Guanosine + Phosphate  (cytosol)

19. Guanosine kinase, EC 2.7.1.73
   ATP C10H12N5O13P3 + Guanosine => ADP C10H12N5O10P2 + H+ + GMP C10H12N5O8P  (cytosol)

20. Pyrimidine-nucleoside phosphorylase (uracil), EC 2.4.2.2, 2.4.2.3
   Phosphate + Uridine <=> Alpha-D-Ribose 1-phosphate + Uracil  (cytosol)

21. Uracil phosphoribosyltransferase, EC 2.4.2.9
   5-Phospho-alpha-D-ribose 1-diphosphate + Uracil => UMP C9H11N2O9P + Diphosphate  (cytosol)

22. 5'-nucleotidase (UMP), EC 3.1.3.5
   H2O + UMP C9H11N2O9P => Uridine + Phosphate  (cytosol)

23. Uridine kinase (GTP:Uridine), EC 2.7.1.48
   GTP C10H12N5O14P3 + Uridine => H+ + UMP C9H11N2O9P + GDP C10H12N5O11P2  (cytosol)

24. UMP kinase, EC 2.7.4.14, 2.7.4.22, 2.7.4.4
   ATP C10H12N5O13P3 + UMP C9H11N2O9P <=> ADP C10H12N5O10P2 + UDP C9H11N2O12P2  (cytosol)

25. Nucleoside-diphosphate kinase (ATP:UDP), EC 2.7.4.6
   ATP C10H12N5O13P3 + UDP C9H11N2O12P2 <=> ADP C10H12N5O10P2 + UTP C9H11N2O15P3  (cytosol)

26. Nucleoside triphosphate pyrophosphorylase (utp), EC 3.6.1.8, 3.6.1.9
   H2O + UTP C9H11N2O15P3 => H+ + UMP C9H11N2O9P + Diphosphate  (cytosol)

27. Ribonucleoside triphosphate reductase  UTP, EC 1.17.4.2
   Reduced thioredoxin + UTP C9H11N2O15P3 => H2O + Oxidized thioredoxin + DUTP C9H11N2O14P3  (cytosol)

28. DUTP diphosphatase, EC 3.6.1.-, 3.6.1.23, 3.6.1.9
   DUTP C9H11N2O14P3 + H2O => DUMP C9H11N2O8P + H+ + Diphosphate  (cytosol)

29. 5'-nucleotidase (dUMP), EC 3.1.3.5, 3.1.3.89
   DUMP C9H11N2O8P + H2O => Phosphate + Deoxyuridine  (cytosol)

30. Thymidylate synthase, EC 2.1.1.45
   DUMP C9H11N2O8P + 5,10-Methylenetetrahydrofolate => 7,8-Dihydrofolate + DTMP C10H13N2O8P  (cytosol)

31. DTMP kinase, EC 2.7.4.12, 2.7.4.13, 2.7.4.9
   ATP C10H12N5O13P3 + DTMP C10H13N2O8P <=> ADP C10H12N5O10P2 + DTDP C10H13N2O11P2  (cytosol)

32. Uridylate kinase (dUMP), EC 2.7.4.13, 2.7.4.4, 2.7.4.9
   ATP C10H12N5O13P3 + DUMP C9H11N2O8P <=> ADP C10H12N5O10P2 + DUDP C9H11N2O11P2  (cytosol)

33. Nucleoside-diphosphate kinase (ATP:dUDP), EC 2.7.4.6
   ATP C10H12N5O13P3 + DUDP C9H11N2O11P2 <=> ADP C10H12N5O10P2 + DUTP C9H11N2O14P3  (cytosol)

34. Ribonucleoside-diphosphate reductase (UDP), EC 1.17.4.1
   Reduced thioredoxin + UDP C9H11N2O12P2 => H2O + Oxidized thioredoxin + DUDP C9H11N2O11P2  (cytosol)

35. Xanthine phosphoribosyltransferase, EC 2.4.2.22, 2.4.2.8
   5-Phospho-alpha-D-ribose 1-diphosphate + Xanthine => Diphosphate + Xanthosine 5'-phosphate  (cytosol)

36. 5'-nucleotidase (XMP), EC 3.1.3.5
   H2O + Xanthosine 5'-phosphate => Xanthosine + Phosphate  (cytosol)

37. Adenylate kinase, EC 2.7.4.3
   AMP C10H12N5O7P + ATP C10H12N5O13P3 <=> 2 ADP C10H12N5O10P2  (cytosol)

38. Adentylate kinase (ITP)
   AMP C10H12N5O7P + ITP C10H11N4O14P3 <=> ADP C10H12N5O10P2 + IDP C10H11N4O11P2  (cytosol)

39. Adenylate cyclase, EC 4.6.1.1
   ATP C10H12N5O13P3 => CAMP C10H11N5O6P + Diphosphate  (cytosol)

40. Adenosine kinase, EC 2.7.1.20, 2.7.1.74
   Adenosine + ATP C10H12N5O13P3 => ADP C10H12N5O10P2 + H+ + AMP C10H12N5O7P  (cytosol)

41. AMP nucleosidase, EC 3.2.2.4
   AMP C10H12N5O7P + H2O => Alpha-D-Ribose 5-phosphate + Adenine  (cytosol)

42. Ap4A hydrolase, EC 3.6.1.41
   P1,P4-Bis(5'-adenosyl) tetraphosphate + H2O => 2 ADP C10H12N5O10P2 + 2 H+  (cytosol)

43. Ap5A hydrolase, EC 3.6.1.61
   P1,P5-Bis(5'-adenosyl) pentaphosphate + H2O => ATP C10H12N5O13P3 + ADP C10H12N5O10P2 + 2 H+  (cytosol)

44. Deoxycytidine deaminase, EC 3.5.4.5
   Deoxycytidine + H2O + H+ => Ammonium + Deoxyuridine  (cytosol)

45. Gp4G hydrolase
   P1,P4-Bis(5'-guanosyl) tetraphosphate + H2O => 2 H+ + 2 GDP C10H12N5O11P2  (cytosol)

46. Nucleoside-diphosphate kinase (ATP:GDP), EC 2.7.4.6
   ATP C10H12N5O13P3 + GDP C10H12N5O11P2 <=> ADP C10H12N5O10P2 + GTP C10H12N5O14P3  (cytosol)

47. Nucleoside triphosphate pyrophosphorylase (gtp), EC 3.6.1.-, 3.6.1.8, 3.6.1.9
   GTP C10H12N5O14P3 + H2O => H+ + GMP C10H12N5O8P + Diphosphate  (cytosol)

48. Nucleoside triphosphate pyrophosphorylase (atp), EC 3.6.1.8, 3.6.1.9
   ATP C10H12N5O13P3 + H2O => H+ + Diphosphate + AMP C10H12N5O7P  (cytosol)

49. Nucleoside triphosphate tripolyhydrolase
   GTP C10H12N5O14P3 + H2O => Guanosine + Inorganic triphosphate  (cytosol)

50. Ribonucleoside-diphosphate reductase (ADP), EC 1.17.4.1
   ADP C10H12N5O10P2 + Reduced thioredoxin => H2O + Oxidized thioredoxin + DADP C10H12N5O9P2  (cytosol)

51. Deoxyadenylate kinase, EC 2.7.4.11, 2.7.4.13, 2.7.4.3
   ATP C10H12N5O13P3 + DAMP C10H12N5O6P <=> ADP C10H12N5O10P2 + DADP C10H12N5O9P2  (cytosol)

52. Nucleoside-diphosphate kinase (ATP:dADP), EC 2.7.4.6
   ATP C10H12N5O13P3 + DADP C10H12N5O9P2 <=> ADP C10H12N5O10P2 + DATP C10H12N5O12P3  (cytosol)

53. Nucleoside triphosphate pyrophosphorylase (datp), EC 3.6.1.19, 3.6.1.9
   DATP C10H12N5O12P3 + H2O => H+ + DAMP C10H12N5O6P + Diphosphate  (cytosol)

54. 5'-nucleotidase (dAMP), EC 3.1.3.5, 3.1.3.89
   DAMP C10H12N5O6P + H2O => Phosphate + dad-2  (cytosol)

55. Ribonucleoside-diphosphate reductase (GDP), EC 1.17.4.1
   GDP C10H12N5O11P2 + Reduced thioredoxin => H2O + DGDP C10H12N5O10P2 + Oxidized thioredoxin  (cytosol)

56. Deoxyguanylate kinase (dGMP:ATP), EC 2.7.4.12, 2.7.4.13, 2.7.4.8
   ATP C10H12N5O13P3 + DGMP C10H12N5O7P <=> ADP C10H12N5O10P2 + DGDP C10H12N5O10P2  (cytosol)

57. Nucleoside-diphosphate kinase (ATP:dGDP), EC 2.7.4.6
   ATP C10H12N5O13P3 + DGDP C10H12N5O10P2 <=> ADP C10H12N5O10P2 + DGTP C10H12N5O13P3  (cytosol)

58. Nucleoside triphosphate pyrophosphorylase (dgtp), EC 3.6.1.-, 3.6.1.19, 3.6.1.9
   DGTP C10H12N5O13P3 + H2O => DGMP C10H12N5O7P + H+ + Diphosphate  (cytosol)

59. 5'-nucleotidase (dGMP), EC 3.1.3.5, 3.1.3.89
   DGMP C10H12N5O7P + H2O => Deoxyguanosine + Phosphate  (cytosol)

60. Nucleoside triphosphate tripolyhydrolase, EC 3.1.5.1
   DGTP C10H12N5O13P3 + H2O => Deoxyguanosine + Inorganic triphosphate  (cytosol)

61. Ribonucleoside triphosphate reductase  ATP, EC 1.17.4.2
   ATP C10H12N5O13P3 + Reduced thioredoxin => H2O + DATP C10H12N5O12P3 + Oxidized thioredoxin  (cytosol)

62. Ribonucleoside triphosphate reductase  GTP, EC 1.17.4.2
   GTP C10H12N5O14P3 + Reduced thioredoxin => H2O + Oxidized thioredoxin + DGTP C10H12N5O13P3  (cytosol)

63. Thymidine kinase (ATP:thymidine), EC 2.7.1.145, 2.7.1.21
   ATP C10H12N5O13P3 + Thymidine C10H14N2O5 => ADP C10H12N5O10P2 + H+ + DTMP C10H13N2O8P  (cytosol)

64. CMP nucleosidase, EC 3.2.2.10
   CMP C9H12N3O8P + H2O => Cytosine + Alpha-D-Ribose 5-phosphate  (cytosol)

65. Cytosine deaminase, EC 3.5.4.1
   Cytosine + H2O + H+ => Ammonium + Uracil  (cytosol)

66. Cytidine deaminase, EC 3.5.4.5
   Cytidine + H2O + H+ => Uridine + Ammonium  (cytosol)

67. Cytidine kinase (GTP), EC 2.7.1.213, 2.7.1.48
   Cytidine + GTP C10H12N5O14P3 => H+ + CMP C9H12N3O8P + GDP C10H12N5O11P2  (cytosol)

68. Cytidylate kinase (CMP), EC 2.7.4.14, 2.7.4.25
   ATP C10H12N5O13P3 + CMP C9H12N3O8P <=> ADP C10H12N5O10P2 + CDP C9H12N3O11P2  (cytosol)

69. Nucleoside-diphosphate kinase (ATP:CDP), EC 2.7.4.6
   ATP C10H12N5O13P3 + CDP C9H12N3O11P2 <=> ADP C10H12N5O10P2 + CTP C9H12N3O14P3  (cytosol)

70. Ribonucleoside triphosphate reductase  CTP, EC 1.17.4.2
   CTP C9H12N3O14P3 + Reduced thioredoxin => H2O + DCTP C9H12N3O13P3 + Oxidized thioredoxin  (cytosol)

71. DCTP deaminase, EC 3.5.4.13
   DCTP C9H12N3O13P3 + H2O + H+ => Ammonium + DUTP C9H11N2O14P3  (cytosol)

72. Nucleoside-diphosphate kinase (ATP:dCDP), EC 2.7.4.6
   ATP C10H12N5O13P3 + DCDP C9H12N3O10P2 <=> ADP C10H12N5O10P2 + DCTP C9H12N3O13P3  (cytosol)

73. Nucleoside triphosphate pyrophosphorylase (dctp), EC 3.6.1.12, 3.6.1.65, 3.6.1.9
   DCTP C9H12N3O13P3 + H2O => H+ + Diphosphate + DCMP C9H12N3O7P  (cytosol)

74. Cytidylate kinase (dCMP), EC 2.7.4.13, 2.7.4.14, 2.7.4.25
   ATP C10H12N5O13P3 + DCMP C9H12N3O7P <=> ADP C10H12N5O10P2 + DCDP C9H12N3O10P2  (cytosol)

75. Ribonucleoside-diphosphate reductase (CDP), EC 1.17.4.1
   CDP C9H12N3O11P2 + Reduced thioredoxin => DCDP C9H12N3O10P2 + H2O + Oxidized thioredoxin  (cytosol)

76. 5'-nucleotidase (CMP), EC 3.1.3.5, 3.1.3.91
   CMP C9H12N3O8P + H2O => Phosphate + Cytidine  (cytosol)